v1 (niazchebuet/mazie_CH): D-Glutamine and D-glutamate metabolism
Organism: Zea mays
5 reactions.
The model file names no subsystems; reactions are grouped by the subsystem or pathway that their identifiers have in BiGG, VMH, KEGG or MetaCyc, so a group may be only a fragment of its pathway.

reaction | equation | compartment | EC | gene rule | PMID
R00260[m]: glutamate racemase | Glt <=> D-Glutamate |  Bundle sheath mitochondria | - | - | -
R00260[p]: glutamate racemase | Glt <=> D-Glutamate |  Bundle sheath plastid | - | - | -
R00260[x]: glutamate racemase | Glt <=> D-Glutamate |  Bundle Sheath Peroxisome | - | - | -
R00260[n]: glutamate racemase | Glt <=> D-Glutamate |  Mesophyll mitochondria | - | - | -
R00260[q]: glutamate racemase | Glt <=> D-Glutamate |  Mesophyll plastid | - | - | -